sth (karynalysenko/systems_biology): Lipids
Organism: an organism or community that the file does not name
4 reactions and 2 genes.
The model file names no subsystems; reactions are grouped by the subsystem or pathway that their identifiers have in BiGG, VMH, KEGG or MetaCyc, so a group may be only a fragment of its pathway.

1. enoyl CoA hydratase  bacterial (ECOAH2c), EC 4.2.1.17
   2 Methylprop 2 enoyl CoA + H2O + H ⇌ S 3 Hydroxyisobutyryl CoA  (cytoplasm)
   Genes: CH8_0431

2. Acyl CoA dehydrogenase  decanoyl CoA (ACOAD4_1), EC 1.1.1, 1.3.99.3
   Decanoyl CoA + NAD+ ⇌ trans-Dec-2-enoyl-CoA + H + Nicotinamide adenine dinucleotide reduced  (cytoplasm)
   Genes: CH8_0720

3. Acyl CoA dehydrogenase  dodecanoyl CoA (ACOAD5_1)
   Dodecanoyl CoA n C120CoA + NAD+ ⇌ H + Nicotinamide adenine dinucleotide reduced + Trans Dodec 2 enoyl CoA  (cytoplasm)
   Genes: CH8_0720

4. Acyl-CoA dehydrogenase (hexadecanoyl-CoA) (ACOAD7)
   NAD+ + Palmitoyl-CoA (n-C16:0CoA) → H + trans-Hexadec-2-enoyl-CoA + Nicotinamide adenine dinucleotide reduced  (cytoplasm)
   Genes: CH8_0720